Galactose metabolism in Loigolactobacillus backii
Subsystem of Lactobacillus backii strain TMW 1.2002 (Tjmoutinho/Lactobacillus), a genome-scale metabolic model of Loigolactobacillus backii. It holds 7 reactions and 8 genes.
The model file names no subsystems; reactions are grouped by the subsystem or pathway that their identifiers have in BiGG, VMH, KEGG or MetaCyc, so a group may be only a fragment of its pathway.

1. UTP:D-Tagatose 6-phosphate 1-phosphotransferase (rxn02316_c), EC 2.7.1.11
   UTP + D-Tagatose 6-phosphate <=> UDP + H+ + D-Tagatose 1,6-biphosphate  (cytosol)
   Genes: 375175_._23_._peg_._1274 or 375175_._23_._peg_._2225

2. CTP:D-Tagatose 6-phosphate 1-phosphotransferase (rxn02315_c), EC 2.7.1.11
   CTP + D-Tagatose 6-phosphate <=> H+ + CDP + D-Tagatose 1,6-biphosphate  (cytosol)
   Genes: 375175_._23_._peg_._1274 or 375175_._23_._peg_._2225

3. ATP:D-tagatose-6-phosphate 1-phosphotransferase (rxn02314_c), EC 2.7.1.11, 2.7.1.144, 2.7.1.56
   ATP + D-Tagatose 6-phosphate <=> ADP + H+ + D-Tagatose 1,6-biphosphate  (cytosol)
   Genes: 375175_._23_._peg_._1435 or 375175_._23_._peg_._1709 or (375175_._23_._peg_._1274 or 375175_._23_._peg_._2225)

4. ITP:D-Tagatose 6-phosphate 1-phosphotransferase (rxn02317_c), EC 2.7.1.11
   ITP + D-Tagatose 6-phosphate <=> H+ + IDP + D-Tagatose 1,6-biphosphate  (cytosol)
   Genes: 375175_._23_._peg_._1274 or 375175_._23_._peg_._2225

5. UDPglucose 4-epimerase (rxn00214_c), EC 5.1.3.2
   UDP-glucose <=> UDP-galactose  (cytosol)
   Genes: 375175_._23_._peg_._2094 or 375175_._23_._peg_._2423

6. UDP-D-galactopyranose furanomutase (rxn00358_c), EC 5.4.99.9
   UDP-galactose <=> UDP-D-galacto-1,4-furanose  (cytosol)
   Genes: 375175_._23_._peg_._2047

7. UTP:alpha-D-galactose-1-phosphate uridylyltransferase (rxn00355_c), EC 2.7.7.10
   UTP + D-Galactose 1-phosphate <=> PPi + UDP-galactose  (cytosol)
   Genes: 375175_._23_._peg_._873